Gut microbiome atlas model msp_0263: Fructose and mannose metabolism
Organism: Bifidobacterium adolescentis (metagenomic species pangenome msp_0263)
12 reactions.
The model file names no subsystems; reactions are grouped by the subsystem or pathway that their identifiers have in BiGG, VMH, KEGG or MetaCyc, so a group may be only a fragment of its pathway.

reaction | equation | compartment | EC | gene rule | PMID
rxn00634: D-Glucitol:NAD+ 2-oxidoreductase | NAD + Sorbitol <=> NADH + H+ + D-Fructose | cytosol | 1.1.1.14, 1.1.1.15 | - | -
rxn06348: Protein-N(pai)-phosphohistidine:sugar N(pai)-phosphotransferase | H+ + D-Fructose + Protein N-pros-phosphohistidine => D-fructose-1-phosphate + Protein histidine | cytosol | 2.7.1.69 | - | -
rxn01870: D-Fructose 1-phosphate D-glyceraldehyde-3-phosphate-lyase | D-fructose-1-phosphate => Glycerone-phosphate + D-Glyceraldehyde | cytosol | 4.1.2.13 | - | -
rxn01620: L-Fuculose-1-phosphate lactaldehyde-lyase | L-Fuculose1-phosphate <=> Glycerone-phosphate + L-Lactaldehyde | cytosol | 4.1.2.17 | - | -
rxn01971: ATP:D-fructose-6-phosphate 2-phosphotransferase | ATP + D-fructose-6-phosphate => ADP + D-Fructose 2,6-bisphosphate | cytosol | 2.7.1.105 | - | -
rxn02161: ATP:L-rhamnulose 1-phosphotransferase | ATP + L-Rhamnulose <=> ADP + L-Rhamnulose 1-phosphate | cytosol | 2.7.1.5 | - | -
rxn02319: ATP:L-fuculose 1-phosphotransferase | ATP + L-Fuculose => ADP + L-Fuculose1-phosphate | cytosol | 2.7.1.51 | - | -
rxn02552: ATP:D-allose 6-phosphotransferase | ATP + D-Allose => ADP + D-Allose 6-phosphate | cytosol | 2.7.1.55 | - | -
rxn03962: GDP-L-fucose:NADP+ 4-oxidoreductase (3,5-epimerizing) | NADPH + H+ + GDP-4-dehydro-D-rhamnose => NADP + GDP-L-fucose | cytosol | 1.1.1.271 | - | -
rxn06201: Protein-N(pai)-phosphohistidine:sugar N(pai)-phosphotransferase | H+ + D-Mannose + Protein N-pros-phosphohistidine => D-mannose-6-phosphate + Protein histidine | cytosol | 2.7.1.69 | - | -
rxn01329: D-Mannose 6-phosphate 1,6-phosphomutase | D-mannose-6-phosphate <=> D-Mannose1-phosphate | cytosol | 5.4.2.8 | - | -
rxn00641: GTP:alpha-D-mannose-1-phosphate guanylyltransferase | GTP + D-Mannose1-phosphate <=> PPi + GDP-mannose | cytosol | 2.7.7.13 | - | -